Path2Models BMID000000142176: Biosynthesis of ansamycins
Organism: Gardnerella vaginalis (strain HMP9231)
1 reaction and 1 gene.
The model assigns no subsystems; reactions are grouped by the KEGG pathway of their KEGG reaction, so a group may be only a fragment of its pathway. Arrows are two-way because the pipeline did not curate directions.

1. sedoheptulose-7-phosphate:D-glyceraldehyde-3-phosphate glycolaldehydetransferase (MNXR60191_i), EC 2.2.1.-, 2.2.1.1
   sedoheptulose 7-phosphate(2-) + 1-deoxy-1-imino-D-erythrose 4-phosphate ⇌ 3-amino-3-deoxy-D-fructose 6-phosphate + D-ribose 5-phosphate  (intracellular)
   Genes: HMPREF9231_0780